# Cardiolipin Biosynthesis CL(13:0/a-15:0/a-15:0/19:0) (SMP0270965)

Organism: Mus musculus
Category: Metabolite Pathway / Metabolic

## Description
Cardiolipin (CL) is an important component of the inner mitochondrial membrane where it constitutes about 20% of the total lipid composition. It is essential for the optimal function of numerous enzymes that are involved in mitochondrial energy metabolism (Wikipedia). Cardiolipin biosynthesis occurs mainly in the mitochondria, but there also exists an alternative synthesis route for CDP-diacylglycerol that takes place in the endoplasmic reticulum. This second route may supplement this pathway. All membrane-localized enzymes are coloured dark green in the image. First, dihydroxyacetone phosphate (or glycerone phosphate) from glycolysis is used by the cytosolic enzyme glycerol-3-phosphate dehydrogenase [NAD(+)] to synthesize sn-glycerol 3-phosphate. Second, the mitochondrial outer membrane enzyme glycerol-3-phosphate acyltransferase esterifies an acyl-group to the sn-1 position of sn-glycerol 3-phosphate to form 1-acyl-sn-glycerol 3-phosphate (lysophosphatidic acid or LPA). Third, the enzyme 1-acyl-sn-glycerol-3-phosphate acyltransferase converts LPA into phosphatidic acid (PA or 1,2-diacyl-sn-glycerol 3-phosphate) by esterifying an acyl-group to the sn-2 position of the glycerol backbone. PA is then transferred to the inner mitochondrial membrane to continue cardiolipin synthesis. Fourth, magnesium-dependent phosphatidate cytidylyltransferase catalyzes the conversion of PA into CDP-diacylglycerol. Fifth, CDP-diacylglycerol--glycerol-3-phosphate 3-phosphatidyltransferase synthesizes phosphatidylglycerophosphate (PGP). Sixth, phosphatidylglycerophosphatase and protein-tyrosine phosphatase dephosphorylates PGP to form phosphatidylglycerol (PG). Last, cardiolipin synthase catalyzes the synthesis of cardiolipin by transferring a phosphatidyl group from a second CDP-diacylglycerol to PG. It requires a divalent metal cation cofactor.

## References
PMID 3027100, PMID 3755721, PMID 3015943, PMID 1721057, PMID 16682971, PMID 16141072